4-chlorocatechol degradation in an organism or community that the file does not name
Subsystem of output (mishakula-group/BioEMMA_article), a genome-scale metabolic model of an organism or community that the file does not name. It holds 13 reactions and 9 genes.

1. 4-Carboxymethylenebut-2-en-4-olide lactonohydrolase (rxn02747_c0), EC 3.1.1.45
   H2O + 4-Carboxymethylenebut-2-en-4-olide → H+ + Maleylacetate  (cytosol)
   Genes: GJPNBCKF_03110
   KEGG R03893; MetaNetX MNXR108508

2. 3-oxoadipate:NAD+ oxidoreductase (rxn02141_c0), EC 1.3.1.32
   H+ + NADH + Maleylacetate → NAD + 3-Oxoadipate  (cytosol)
   Genes: GJPNBCKF_00715 or GJPNBCKF_02933 or GJPNBCKF_03039 or GJPNBCKF_03333 or GJPNBCKF_03409 or GJPNBCKF_03979 or GJPNBCKF_04011 or GJPNBCKF_04182
   KEGG R02988; MetaNetX MNXR107871

3. 3-oxoadipate:NADP+ oxidoreductase (rxn02142_c0), EC 1.3.1.32
   H+ + NADPH + Maleylacetate → NADP + 3-Oxoadipate  (cytosol)
   Genes: GJPNBCKF_00715 or GJPNBCKF_02933 or GJPNBCKF_03039 or GJPNBCKF_03333 or GJPNBCKF_03409 or GJPNBCKF_03979 or GJPNBCKF_04011 or GJPNBCKF_04182
   KEGG R02989; MetaNetX MNXR107872

4. 5-fluoromuconolactone lactonohydrolase (rxn07908_c0), EC 3.1.1.45
   H2O + 5-Fluoromuconolactone ⇌ 2 H+ + Maleylacetate + F-  (cytosol)
   Genes: GJPNBCKF_03110
   KEGG R08120; MetaNetX MNXR111699

5. 4-fluoromuconolactone lactonohydrolase (rxn07909_c0), EC 3.1.1.45
   H2O + 4-Fluoromuconolactone ⇌ 2 H+ + Maleylacetate + F-  (cytosol)
   Genes: GJPNBCKF_03110
   KEGG R08121; MetaNetX MNXR111700

6. Protoanemonin lactonohydrolase (rxn03800_c0), EC 3.1.1.45
   H2O + Protoanemonin → H+ + cis-Acetylacrylate  (cytosol)
   Genes: GJPNBCKF_03110
   KEGG R05510; MetaNetX MNXR109646

7. rxn03801 (rxn03801_c0), EC 3.1.1.45
   H2O + cis-2-Chlorodienelactone → H+ + 2-Chloromaleylacetate  (cytosol)
   Genes: GJPNBCKF_03110
   KEGG R05511; MetaNetX MNXR109647

8. 4-carboxymethylenebut-2-en-4-olide lactonohydrolase (rxn04650_c0), EC 3.1.1.45
   H2O + 2,5-Dichloro-carboxymethylenebut-2-en-4-olide → H+ + 2,5-Dichloro-4-oxohex-2-enedioate  (cytosol)
   Genes: GJPNBCKF_03110
   KEGG R06835; MetaNetX MNXR110580

9. 4-carboxymethylenebut-2-en-4-olide lactonohydrolase (rxn04653_c0), EC 3.1.1.45
   H2O + trans-4-Carboxymethylenebut-2-en-4-olide → H+ + Maleylacetate  (cytosol)
   Genes: GJPNBCKF_03110
   KEGG R06838; MetaNetX MNXR110582

10. 2,3,5-trichlorodienelactone lactonohydrolase (rxn15998_c0), EC 3.1.1.45
   H2O + 2,3,5-Trichlorodienelactone → H+ + 2,3,5-Trichloromaleylacetate  (cytosol)
   Genes: GJPNBCKF_03110

11. dienelactone hydrolase (rxn16082_c0), EC 3.1.1.45
   H2O + 3-Chloro-2-methyldienelactone → H+ + 3-Chloro-2-methylmaleylacetate  (cytosol)
   Genes: GJPNBCKF_03110

12. dienelactone hydrolase (rxn16084_c0), EC 3.1.1.45
   H2O + 2-Chloro-5-methyl-cis-dienelactone → H+ + 2-Chloro-5-methylmaleylacetate  (cytosol)
   Genes: GJPNBCKF_03110

13. maleylacetate reductase (rxn16086_c0), EC 1.3.1.32
   H+ + NADH + 5-Methylmaleylacetate → NAD + 2-Methyl-3-oxoadipate  (cytosol)
   Genes: GJPNBCKF_00715 or GJPNBCKF_02933 or GJPNBCKF_03039 or GJPNBCKF_03333 or GJPNBCKF_03409 or GJPNBCKF_03979 or GJPNBCKF_04011 or GJPNBCKF_04182